A KEGG organism pathway
Organism: Actomonas aquatica (Prokaryotes > Bacteria > Verrucomicrobiota > Actomonas)
Derived from the reference map by orthology, which does not show that the pathway is active here.
Only part of this genome's gene assignments is listed here. (part 1 of 6)

Reaction sequence 1
1) Acetyl-[acyl-carrier protein] + Malonyl-[acyl-carrier protein] <=> Acetoacetyl-[acp]. Acetyl-[acyl-carrier protein] + Malonyl-[acyl-carrier protein] <=> Acetoacetyl-[acp] + CO2 + Acyl-carrier protein (R04355, EC 2.3.1.179, 2.3.1.41). Catalysed by 3-oxoacyl-[acyl-carrier-protein] synthase I: K1X11_003925; 3-oxoacyl-[acyl-carrier-protein] synthase II: K1X11_002750, fabF (K1X11_006035).
2) Acetoacetyl-[acp] <=> (3R)-3-Hydroxybutanoyl-[acyl-carrier protein]. (3R)-3-Hydroxybutanoyl-[acyl-carrier protein] + NADP+ <=> Acetoacetyl-[acp] + NADPH + H+ (R04533, EC 1.1.1.100). Catalysed by 3-oxoacyl-[acyl-carrier protein] reductase: fabG (K1X11_006045).
3) (3R)-3-Hydroxybutanoyl-[acyl-carrier protein] <=> But-2-enoyl-[acyl-carrier protein]. (3R)-3-Hydroxybutanoyl-[acyl-carrier protein] <=> But-2-enoyl-[acyl-carrier protein] + H2O (R04428, EC 4.2.1.59). Catalysed by UDP-3-O-[3-hydroxymyristoyl] N-acetylglucosamine deacetylase / 3-hydroxyacyl-[acyl-carrier-protein] dehydratase: K1X11_006835.
4) But-2-enoyl-[acyl-carrier protein] <=> Butyryl-[acp]. Butyryl-[acp] + NAD+ <=> But-2-enoyl-[acyl-carrier protein] + NADH + H+ (R04429, EC 1.3.1.9). Catalysed by enoyl-[acyl-carrier protein] reductase / trans-2-enoyl-CoA reductase (NAD+): fabV (K1X11_001630).
5) Butyryl-[acp] + Malonyl-[acyl-carrier protein] <=> 3-Oxohexanoyl-[acp]. Butyryl-[acp] + Malonyl-[acyl-carrier protein] <=> 3-Oxohexanoyl-[acp] + CO2 + Acyl-carrier protein (R04952, EC 2.3.1.179, 2.3.1.41). Catalysed by 3-oxoacyl-[acyl-carrier-protein] synthase I: K1X11_003925; 3-oxoacyl-[acyl-carrier-protein] synthase II: K1X11_002750, fabF.
6) 3-Oxohexanoyl-[acp] <=> (3R)-3-Hydroxyhexanoyl-[acyl-carrier protein]. (3R)-3-Hydroxyhexanoyl-[acyl-carrier protein] + NADP+ <=> 3-Oxohexanoyl-[acp] + NADPH + H+ (R04953, EC 1.1.1.100). Catalysed by 3-oxoacyl-[acyl-carrier protein] reductase: fabG.
7) (3R)-3-Hydroxyhexanoyl-[acyl-carrier protein] <=> trans-Hex-2-enoyl-[acp]. (3R)-3-Hydroxyhexanoyl-[acyl-carrier protein] <=> trans-Hex-2-enoyl-[acp] + H2O (R04954, EC 4.2.1.59). Catalysed by UDP-3-O-[3-hydroxymyristoyl] N-acetylglucosamine deacetylase / 3-hydroxyacyl-[acyl-carrier-protein] dehydratase: K1X11_006835.
8) trans-Hex-2-enoyl-[acp] <=> Hexanoyl-[acp]. Hexanoyl-[acp] + NAD+ <=> trans-Hex-2-enoyl-[acp] + NADH + H+ (R04955, EC 1.3.1.9). Catalysed by enoyl-[acyl-carrier protein] reductase / trans-2-enoyl-CoA reductase (NAD+): fabV.
9) Hexanoyl-[acp] + Malonyl-[acyl-carrier protein] <=> 3-Oxooctanoyl-[acp]. Hexanoyl-[acp] + Malonyl-[acyl-carrier protein] <=> 3-Oxooctanoyl-[acp] + CO2 + Acyl-carrier protein (R04957, EC 2.3.1.179, 2.3.1.41). Catalysed by 3-oxoacyl-[acyl-carrier-protein] synthase I: K1X11_003925; 3-oxoacyl-[acyl-carrier-protein] synthase II: K1X11_002750, fabF.
10) 3-Oxooctanoyl-[acp] <=> (3R)-3-Hydroxyoctanoyl-[acyl-carrier protein]. (3R)-3-Hydroxyoctanoyl-[acyl-carrier protein] + NADP+ <=> 3-Oxooctanoyl-[acp] + NADPH + H+ (R04536, EC 1.1.1.100). Catalysed by 3-oxoacyl-[acyl-carrier protein] reductase: fabG.
11) (3R)-3-Hydroxyoctanoyl-[acyl-carrier protein] <=> trans-Oct-2-enoyl-[acp]. (3R)-3-Hydroxyoctanoyl-[acyl-carrier protein] <=> trans-Oct-2-enoyl-[acp] + H2O (R04537, EC 4.2.1.59). Catalysed by UDP-3-O-[3-hydroxymyristoyl] N-acetylglucosamine deacetylase / 3-hydroxyacyl-[acyl-carrier-protein] dehydratase: K1X11_006835.
12) trans-Oct-2-enoyl-[acp] <=> Octanoyl-[acp]. Octanoyl-[acp] + NAD+ <=> trans-Oct-2-enoyl-[acp] + NADH + H+ (R04958, EC 1.3.1.9). Catalysed by enoyl-[acyl-carrier protein] reductase / trans-2-enoyl-CoA reductase (NAD+): fabV.
13) Octanoyl-[acp] + Malonyl-[acyl-carrier protein] <=> 3-Oxodecanoyl-[acp]. Octanoyl-[acp] + Malonyl-[acyl-carrier protein] <=> 3-Oxodecanoyl-[acp] + CO2 + Acyl-carrier protein (R04960, EC 2.3.1.179, 2.3.1.41). Catalysed by 3-oxoacyl-[acyl-carrier-protein] synthase I: K1X11_003925; 3-oxoacyl-[acyl-carrier-protein] synthase II: K1X11_002750, fabF.
14) 3-Oxodecanoyl-[acp] <=> (3R)-3-Hydroxydecanoyl-[acyl-carrier protein]. (3R)-3-Hydroxydecanoyl-[acyl-carrier protein] + NADP+ <=> 3-Oxodecanoyl-[acp] + NADPH (R04534, EC 1.1.1.100). Catalysed by 3-oxoacyl-[acyl-carrier protein] reductase: fabG.
15) (3R)-3-Hydroxydecanoyl-[acyl-carrier protein] <=> trans-Dec-2-enoyl-[acp]. (3R)-3-Hydroxydecanoyl-[acyl-carrier protein] <=> trans-Dec-2-enoyl-[acp] + H2O (R04535, EC 4.2.1.59). Catalysed by UDP-3-O-[3-hydroxymyristoyl] N-acetylglucosamine deacetylase / 3-hydroxyacyl-[acyl-carrier-protein] dehydratase: K1X11_006835.
16) trans-Dec-2-enoyl-[acp] <=> Decanoyl-[acp]. Decanoyl-[acp] + NAD+ <=> trans-Dec-2-enoyl-[acp] + NADH + H+ (R04961, EC 1.3.1.9). Catalysed by enoyl-[acyl-carrier protein] reductase / trans-2-enoyl-CoA reductase (NAD+): fabV.
17) Decanoyl-[acp] + Malonyl-[acyl-carrier protein] <=> 3-Oxododecanoyl-[acp]. Decanoyl-[acp] + Malonyl-[acyl-carrier protein] <=> 3-Oxododecanoyl-[acp] + CO2 + Acyl-carrier protein (R04963, EC 2.3.1.179, 2.3.1.41). Catalysed by 3-oxoacyl-[acyl-carrier-protein] synthase I: K1X11_003925; 3-oxoacyl-[acyl-carrier-protein] synthase II: K1X11_002750, fabF.
18) 3-Oxododecanoyl-[acp] <=> (3R)-3-Hydroxydodecanoyl-[acyl-carrier protein]. (3R)-3-Hydroxydodecanoyl-[acyl-carrier protein] + NADP+ <=> 3-Oxododecanoyl-[acp] + NADPH + H+ (R04964, EC 1.1.1.100). Catalysed by 3-oxoacyl-[acyl-carrier protein] reductase: fabG.
19) (3R)-3-Hydroxydodecanoyl-[acyl-carrier protein] <=> trans-Dodec-2-enoyl-[acp]. (3R)-3-Hydroxydodecanoyl-[acyl-carrier protein] <=> trans-Dodec-2-enoyl-[acp] + H2O (R04965, EC 4.2.1.59). Catalysed by UDP-3-O-[3-hydroxymyristoyl] N-acetylglucosamine deacetylase / 3-hydroxyacyl-[acyl-carrier-protein] dehydratase: K1X11_006835.
20) trans-Dodec-2-enoyl-[acp] <=> Dodecanoyl-[acyl-carrier protein]. Dodecanoyl-[acyl-carrier protein] + NAD+ <=> trans-Dodec-2-enoyl-[acp] + NADH + H+ (R04724, EC 1.3.1.9). Catalysed by enoyl-[acyl-carrier protein] reductase / trans-2-enoyl-CoA reductase (NAD+): fabV.
21) Dodecanoyl-[acyl-carrier protein] + Malonyl-[acyl-carrier protein] <=> 3-Oxotetradecanoyl-[acp]. Dodecanoyl-[acyl-carrier protein] + Malonyl-[acyl-carrier protein] <=> 3-Oxotetradecanoyl-[acp] + CO2 + Acyl-carrier protein (R04726, EC 2.3.1.179, 2.3.1.41). Catalysed by 3-oxoacyl-[acyl-carrier-protein] synthase I: K1X11_003925; 3-oxoacyl-[acyl-carrier-protein] synthase II: K1X11_002750, fabF.
22) 3-Oxotetradecanoyl-[acp] <=> (3R)-3-Hydroxytetradecanoyl-[acyl-carrier protein]. (3R)-3-Hydroxytetradecanoyl-[acyl-carrier protein] + NADP+ <=> 3-Oxotetradecanoyl-[acp] + NADPH + H+ (R04566, EC 1.1.1.100). Catalysed by 3-oxoacyl-[acyl-carrier protein] reductase: fabG.
23) (3R)-3-Hydroxytetradecanoyl-[acyl-carrier protein] <=> trans-Tetradec-2-enoyl-[acp]. (3R)-3-Hydroxytetradecanoyl-[acyl-carrier protein] <=> trans-Tetradec-2-enoyl-[acp] + H2O (R04568, EC 4.2.1.59). Catalysed by UDP-3-O-[3-hydroxymyristoyl] N-acetylglucosamine deacetylase / 3-hydroxyacyl-[acyl-carrier-protein] dehydratase: K1X11_006835.
24) trans-Tetradec-2-enoyl-[acp] <=> Tetradecanoyl-[acp]. Tetradecanoyl-[acp] + NAD+ <=> trans-Tetradec-2-enoyl-[acp] + NADH + H+ (R04966, EC 1.3.1.9). Catalysed by enoyl-[acyl-carrier protein] reductase / trans-2-enoyl-CoA reductase (NAD+): fabV.
25) Tetradecanoyl-[acp] + Malonyl-[acyl-carrier protein] <=> 3-Oxohexadecanoyl-[acp]. Tetradecanoyl-[acp] + Malonyl-[acyl-carrier protein] <=> 3-Oxohexadecanoyl-[acp] + CO2 + Acyl-carrier protein (R04968, EC 2.3.1.179, 2.3.1.41). Catalysed by 3-oxoacyl-[acyl-carrier-protein] synthase I: K1X11_003925; 3-oxoacyl-[acyl-carrier-protein] synthase II: K1X11_002750, fabF.
26) 3-Oxohexadecanoyl-[acp] <=> (3R)-3-Hydroxypalmitoyl-[acyl-carrier protein]. (3R)-3-Hydroxypalmitoyl-[acyl-carrier protein] + NADP+ <=> 3-Oxohexadecanoyl-[acp] + NADPH + H+ (R04543, EC 1.1.1.100). Catalysed by 3-oxoacyl-[acyl-carrier protein] reductase: fabG.
27) (3R)-3-Hydroxypalmitoyl-[acyl-carrier protein] <=> trans-Hexadec-2-enoyl-[acp]. (3R)-3-Hydroxypalmitoyl-[acyl-carrier protein] <=> trans-Hexadec-2-enoyl-[acp] + H2O (R04544, EC 4.2.1.59). Catalysed by UDP-3-O-[3-hydroxymyristoyl] N-acetylglucosamine deacetylase / 3-hydroxyacyl-[acyl-carrier-protein] dehydratase: K1X11_006835.
28) trans-Hexadec-2-enoyl-[acp] <=> Hexadecanoyl-[acp]. Hexadecanoyl-[acp] + NAD+ <=> trans-Hexadec-2-enoyl-[acp] + NADH + H+ (R04969, EC 1.3.1.9). Catalysed by enoyl-[acyl-carrier protein] reductase / trans-2-enoyl-CoA reductase (NAD+): fabV.

Reaction sequence 2
1) beta-D-Glucose 6-phosphate <=> D-Glucono-1,5-lactone 6-phosphate. beta-D-Glucose 6-phosphate + NADP+ <=> D-Glucono-1,5-lactone 6-phosphate + NADPH + H+ (R02736, EC 1.1.1.363, 1.1.1.49). Catalysed by glucose-6-phosphate 1-dehydrogenase: zwf (K1X11_000055). Alternatively: beta-D-Glucose 6-phosphate + NAD+ <=> D-Glucono-1,5-lactone 6-phosphate + NADH + H+ (R10907, EC 1.1.1.363). Catalysed by glucose-6-phosphate 1-dehydrogenase: zwf.
2) D-Glucono-1,5-lactone 6-phosphate <=> 6-Phospho-D-gluconate. D-Glucono-1,5-lactone 6-phosphate + H2O <=> 6-Phospho-D-gluconate (R02035, EC 3.1.1.31). Catalysed by 6-phosphogluconolactonase: pgl (K1X11_000065); 6-phosphogluconolactonase: K1X11_001135.
3) 6-Phospho-D-gluconate <=> D-Ribulose 5-phosphate. 6-Phospho-D-gluconate + NADP+ <=> D-Ribulose 5-phosphate + CO2 + NADPH + H+ (R01528, EC 1.1.1.44). Catalysed by 6-phosphogluconate dehydrogenase: gndA (K1X11_015365). Alternatively: 6-Phospho-D-gluconate + NAD+ <=> D-Ribulose 5-phosphate + CO2 + NADH + H+ (R10221, EC 1.1.1.343). Catalysed by 6-phosphogluconate dehydrogenase: gndA.
4) D-Ribulose 5-phosphate <=> D-Xylulose 5-phosphate (R01529, EC 5.1.3.1). Catalysed by ribulose-phosphate 3-epimerase: rpe (K1X11_000810).
5) From the product of step 3: D-Ribulose 5-phosphate <=> D-Ribose 5-phosphate. D-Ribose 5-phosphate <=> D-Ribulose 5-phosphate (R01056, EC 5.3.1.6). Catalysed by ribose 5-phosphate isomerase B: rpiB (K1X11_008695).
6) D-Ribose 5-phosphate + D-Xylulose 5-phosphate <=> Sedoheptulose 7-phosphate + D-Glyceraldehyde 3-phosphate. Sedoheptulose 7-phosphate + D-Glyceraldehyde 3-phosphate <=> D-Ribose 5-phosphate + D-Xylulose 5-phosphate (R01641, EC 2.2.1.1). Catalysed by transketolase: K1X11_002360, K1X11_002365, tkt (K1X11_023335).
7) Sedoheptulose 7-phosphate + D-Glyceraldehyde 3-phosphate <=> D-Erythrose 4-phosphate + D-Fructose 6-phosphate (R08575, EC 2.2.1.2). Catalysed by transaldolase: K1X11_000355, tal (K1X11_010205).
8) D-Erythrose 4-phosphate + D-Xylulose 5-phosphate <=> D-Fructose 6-phosphate + D-Glyceraldehyde 3-phosphate. D-Fructose 6-phosphate + D-Glyceraldehyde 3-phosphate <=> D-Erythrose 4-phosphate + D-Xylulose 5-phosphate (R01067, EC 2.2.1.1). Catalysed by transketolase: K1X11_002360, K1X11_002365, tkt.
9) D-Fructose 6-phosphate <=> alpha-D-Glucose 6-phosphate. alpha-D-Glucose 6-phosphate <=> D-Fructose 6-phosphate (R13199, EC 5.3.1.9). Catalysed by glucose-6-phosphate isomerase: K1X11_001250.
10) alpha-D-Glucose 6-phosphate <=> beta-D-Glucose 6-phosphate (R02739, EC 5.3.1.9). Catalysed by glucose-6-phosphate isomerase: K1X11_001250.

Reaction sequence 3
1) Pyruvate <=> (S)-2-Acetolactate. (S)-2-Acetolactate + CO2 <=> 2 Pyruvate (R00226, EC 2.2.1.6). Catalysed by acetolactate synthase I/III small subunit: ilvN (K1X11_003000).
2) (S)-2-Acetolactate <=> 3-Hydroxy-3-methyl-2-oxobutanoic acid (R05071, EC 1.1.1.86). Catalysed by ketol-acid reductoisomerase: ilvC (K1X11_002995).
3) 3-Hydroxy-3-methyl-2-oxobutanoic acid => (R)-2,3-Dihydroxy-3-methylbutanoate. (R)-2,3-Dihydroxy-3-methylbutanoate + NADP+ <=> 3-Hydroxy-3-methyl-2-oxobutanoic acid + NADPH + H+ (R04440, EC 1.1.1.86). Catalysed by ketol-acid reductoisomerase: ilvC.
- Alternative to steps 2-3: (S)-2-Acetolactate => (R)-2,3-Dihydroxy-3-methylbutanoate. (R)-2,3-Dihydroxy-3-methylbutanoate + NADP+ <=> (S)-2-Acetolactate + NADPH + H+ (R04439, EC 1.1.1.86). Catalysed by ketol-acid reductoisomerase: ilvC.
4) (R)-2,3-Dihydroxy-3-methylbutanoate <=> 3-Methyl-2-oxobutanoic acid. (R)-2,3-Dihydroxy-3-methylbutanoate <=> 3-Methyl-2-oxobutanoic acid + H2O (R04441, EC 4.2.1.9). Catalysed by dihydroxy-acid dehydratase: ilvD (K1X11_001255).
5) 3-Methyl-2-oxobutanoic acid <=> L-Valine. L-Valine + 2-Oxoglutarate <=> 3-Methyl-2-oxobutanoic acid + L-Glutamate (R01214, EC 2.6.1.42). Catalysed by branched-chain amino acid aminotransferase: ilvE (K1X11_001910), K1X11_004350, K1X11_015720.
6) New starting compound: 2-Oxobutanoate <=> (S)-2-Aceto-2-hydroxybutanoate. Pyruvate + 2-Oxobutanoate <=> (S)-2-Aceto-2-hydroxybutanoate + CO2 (R08648, EC 2.2.1.6). Catalysed by acetolactate synthase I/III small subunit: ilvN.
7) (S)-2-Aceto-2-hydroxybutanoate <=> (R)-3-Hydroxy-3-methyl-2-oxopentanoate (R05069, EC 1.1.1.86). Catalysed by ketol-acid reductoisomerase: ilvC.
8) (R)-3-Hydroxy-3-methyl-2-oxopentanoate => (R)-2,3-Dihydroxy-3-methylpentanoate. (R)-2,3-Dihydroxy-3-methylpentanoate + NADP+ <=> (R)-3-Hydroxy-3-methyl-2-oxopentanoate + NADPH + H+ (R05068, EC 1.1.1.86). Catalysed by ketol-acid reductoisomerase: ilvC.
9) (R)-2,3-Dihydroxy-3-methylpentanoate <=> (S)-3-Methyl-2-oxopentanoic acid. (R)-2,3-Dihydroxy-3-methylpentanoate <=> (S)-3-Methyl-2-oxopentanoic acid + H2O (R05070, EC 4.2.1.9). Catalysed by dihydroxy-acid dehydratase: ilvD.
10) (S)-3-Methyl-2-oxopentanoic acid <=> L-Isoleucine. L-Isoleucine + 2-Oxoglutarate <=> (S)-3-Methyl-2-oxopentanoic acid + L-Glutamate (R02199, EC 2.6.1.42). Catalysed by branched-chain amino acid aminotransferase: ilvE, K1X11_004350, K1X11_015720.

Reaction sequence 4
1) 5-Phospho-alpha-D-ribose 1-diphosphate + L-Glutamine <=> 5-Phosphoribosylamine. 5-Phosphoribosylamine + Diphosphate + L-Glutamate <=> L-Glutamine + 5-Phospho-alpha-D-ribose 1-diphosphate + H2O (R01072, EC 2.4.2.14). Catalysed by amidophosphoribosyltransferase: K1X11_021840.
2) 5-Phosphoribosylamine <=> 5'-Phosphoribosylglycinamide. ATP + 5-Phosphoribosylamine + Glycine <=> ADP + Orthophosphate + 5'-Phosphoribosylglycinamide (R04144, EC 6.3.4.13). Catalysed by phosphoribosylamine---glycine ligase: purD (K1X11_003990).
3) 5'-Phosphoribosylglycinamide <=> 5'-Phosphoribosyl-N-formylglycinamide. 10-Formyltetrahydrofolate + 5'-Phosphoribosylglycinamide <=> Tetrahydrofolate + 5'-Phosphoribosyl-N-formylglycinamide (R04325, EC 2.1.2.2). Catalysed by phosphoribosylglycinamide formyltransferase 1: purN (K1X11_010525).
4) 5'-Phosphoribosyl-N-formylglycinamide <=> 2-(Formamido)-N1-(5'-phosphoribosyl)acetamidine. ATP + 5'-Phosphoribosyl-N-formylglycinamide + L-Glutamine + H2O <=> ADP + Orthophosphate + 2-(Formamido)-N1-(5'-phosphoribosyl)acetamidine + L-Glutamate (R04463, EC 6.3.5.3). Catalysed by phosphoribosylformylglycinamidine synthase: purL (K1X11_021835).
5) 2-(Formamido)-N1-(5'-phosphoribosyl)acetamidine <=> Aminoimidazole ribotide. ATP + 2-(Formamido)-N1-(5'-phosphoribosyl)acetamidine <=> ADP + Orthophosphate + Aminoimidazole ribotide (R04208, EC 6.3.3.1). Catalysed by phosphoribosylformylglycinamidine cyclo-ligase: K1X11_021845.
6) Aminoimidazole ribotide <=> 5-Carboxyamino-1-(5-phospho-D-ribosyl)imidazole. ATP + Aminoimidazole ribotide + HCO3- <=> ADP + Orthophosphate + 5-Carboxyamino-1-(5-phospho-D-ribosyl)imidazole (R07404, EC 6.3.4.18). Catalysed by 5-(carboxyamino)imidazole ribonucleotide synthase: K1X11_010250.
7) 5-Carboxyamino-1-(5-phospho-D-ribosyl)imidazole <=> 1-(5-Phospho-D-ribosyl)-5-amino-4-imidazolecarboxylate (R07405, EC 5.4.99.18). Catalysed by 5-(carboxyamino)imidazole ribonucleotide mutase: purE (K1X11_010255).
8) 1-(5-Phospho-D-ribosyl)-5-amino-4-imidazolecarboxylate <=> 1-(5'-Phosphoribosyl)-5-amino-4-(N-succinocarboxamide)-imidazole. ATP + 1-(5-Phospho-D-ribosyl)-5-amino-4-imidazolecarboxylate + L-Aspartate <=> ADP + Orthophosphate + 1-(5'-Phosphoribosyl)-5-amino-4-(N-succinocarboxamide)-imidazole (R04591, EC 6.3.2.6). Catalysed by phosphoribosylaminoimidazole-succinocarboxamide synthase: K1X11_012210.
9) 1-(5'-Phosphoribosyl)-5-amino-4-(N-succinocarboxamide)-imidazole <=> 1-(5'-Phosphoribosyl)-5-amino-4-imidazolecarboxamide. 1-(5'-Phosphoribosyl)-5-amino-4-(N-succinocarboxamide)-imidazole <=> Fumarate + 1-(5'-Phosphoribosyl)-5-amino-4-imidazolecarboxamide (R04559, EC 4.3.2.2). Catalysed by adenylosuccinate lyase: purB (K1X11_016700).
10) 1-(5'-Phosphoribosyl)-5-amino-4-imidazolecarboxamide <=> 1-(5'-Phosphoribosyl)-5-formamido-4-imidazolecarboxamide. 10-Formyltetrahydrofolate + 1-(5'-Phosphoribosyl)-5-amino-4-imidazolecarboxamide <=> Tetrahydrofolate + 1-(5'-Phosphoribosyl)-5-formamido-4-imidazolecarboxamide (R04560, EC 2.1.2.3). Catalysed by phosphoribosylaminoimidazolecarboxamide formyltransferase / IMP cyclohydrolase: purH (K1X11_002235).
11) 1-(5'-Phosphoribosyl)-5-formamido-4-imidazolecarboxamide <=> IMP. IMP + H2O <=> 1-(5'-Phosphoribosyl)-5-formamido-4-imidazolecarboxamide (R01127, EC 3.5.4.10). Catalysed by phosphoribosylaminoimidazolecarboxamide formyltransferase / IMP cyclohydrolase: purH.

Reaction sequence 5
1) alpha-D-Glucose <=> alpha-D-Glucose 6-phosphate. ATP + alpha-D-Glucose <=> ADP + alpha-D-Glucose 6-phosphate (R01786, EC 2.7.1.2). Catalysed by glucokinase: K1X11_000640, K1X11_004615, K1X11_015925.
2) alpha-D-Glucose 6-phosphate <=> D-Fructose 6-phosphate. Reaction R13199 (K1X11_001250), as in step 9 of reaction sequence 2.
3) D-Fructose 6-phosphate <=> D-Fructose 1,6-bisphosphate. ATP + D-Fructose 6-phosphate <=> ADP + D-Fructose 1,6-bisphosphate (R00756, EC 2.7.1.11). Catalysed by ATP-dependent phosphofructokinase / diphosphate-dependent phosphofructokinase: K1X11_003185, K1X11_016690.
4) D-Fructose 1,6-bisphosphate <=> Glycerone phosphate + D-Glyceraldehyde 3-phosphate (R01068, EC 4.1.2.13). Catalysed by fructose-bisphosphate aldolase, class II: K1X11_001180.
5) Glycerone phosphate <=> D-Glyceraldehyde 3-phosphate. D-Glyceraldehyde 3-phosphate <=> Glycerone phosphate (R01015, EC 5.3.1.1). Catalysed by triosephosphate isomerase (TIM): tpiA (K1X11_000220).
6) D-Glyceraldehyde 3-phosphate <=> 3-Phospho-D-glyceroyl phosphate. D-Glyceraldehyde 3-phosphate + Orthophosphate + NAD+ <=> 3-Phospho-D-glyceroyl phosphate + NADH + H+ (R01061, EC 1.2.1.12). Catalysed by glyceraldehyde 3-phosphate dehydrogenase (phosphorylating): gap (K1X11_000210).
7) 3-Phospho-D-glyceroyl phosphate <=> 3-Phospho-D-glycerate. ATP + 3-Phospho-D-glycerate <=> ADP + 3-Phospho-D-glyceroyl phosphate (R01512, EC 2.7.2.3). Catalysed by phosphoglycerate kinase: pgk (K1X11_000215).
8) 3-Phospho-D-glycerate <=> 2-Phospho-D-glycerate. 2-Phospho-D-glycerate <=> 3-Phospho-D-glycerate (R01518, EC 5.4.2.12). Catalysed by 2,3-bisphosphoglycerate-independent phosphoglycerate mutase: gpmI (K1X11_022065).
9) 2-Phospho-D-glycerate <=> Phosphoenolpyruvate. 2-Phospho-D-glycerate <=> Phosphoenolpyruvate + H2O (R00658, EC 4.2.1.11). Catalysed by enolase 1/2/3: eno (K1X11_004500).
10) Phosphoenolpyruvate <=> Pyruvate. ATP + Pyruvate <=> ADP + Phosphoenolpyruvate (R00200, EC 2.7.1.40). Catalysed by pyruvate kinase: pyk (K1X11_013595), pyk (K1X11_019145).

Reaction sequence 6 (genes listed for only part of it)
1) L-Aspartate <=> 4-Phospho-L-aspartate. ATP + L-Aspartate <=> ADP + 4-Phospho-L-aspartate (R00480, EC 2.7.2.4). Catalysed by aspartate kinase: K1X11_005915.
2) 4-Phospho-L-aspartate <=> L-Aspartate 4-semialdehyde. L-Aspartate 4-semialdehyde + Orthophosphate + NADP+ <=> 4-Phospho-L-aspartate + NADPH + H+ (R02291, EC 1.2.1.11). Catalysed by aspartate-semialdehyde dehydrogenase: K1X11_003010.
3) L-Aspartate 4-semialdehyde <=> L-Homoserine. L-Homoserine + NAD+ <=> L-Aspartate 4-semialdehyde + NADH + H+ (R01773, EC 1.1.1.3). Catalysed by homoserine dehydrogenase: K1X11_005920. Alternatively: L-Homoserine + NADP+ <=> L-Aspartate 4-semialdehyde + NADPH + H+ (R01775, EC 1.1.1.3). Catalysed by homoserine dehydrogenase: K1X11_005920.
4) L-Homoserine <=> O-Succinyl-L-homoserine. Succinyl-CoA + L-Homoserine <=> CoA + O-Succinyl-L-homoserine (R01777, EC 2.3.1.46). Catalysed by homoserine O-acetyltransferase/O-succinyltransferase: K1X11_016230.
5) O-Succinyl-L-homoserine <=> L-Cystathionine. O-Succinyl-L-homoserine + L-Cysteine <=> L-Cystathionine + Succinate (R03260, EC 2.5.1.48). Catalysed by cystathionine gamma-synthase: K1X11_016335, K1X11_017135.
6) From the product of step 3: L-Homoserine <=> O-Phospho-L-homoserine. ATP + L-Homoserine <=> ADP + O-Phospho-L-homoserine (R01771, EC 2.7.1.39). Catalysed by homoserine kinase: K1X11_004425.
7) O-Phospho-L-homoserine <=> L-Cystathionine. Reaction R13363.
8) L-Cystathionine <=> L-Homocysteine. L-Cystathionine + H2O <=> L-Homocysteine + Ammonia + Pyruvate (R01286, EC 4.4.1.13). Catalysed by cysteine-S-conjugate beta-lyase: K1X11_016565, K1X11_022610.
9) L-Homocysteine <=> L-Methionine. 5-Methyltetrahydrofolate + L-Homocysteine <=> Tetrahydrofolate + L-Methionine (R00946, EC 2.1.1.13). Catalysed by 5-methyltetrahydrofolate--homocysteine methyltransferase: K1X11_009965, K1X11_013720, K1X11_013785.

Reaction sequence 7 (genes listed for only part of it)
1) L-Glutamate <=> L-Glutamyl-tRNA(Glu). Reaction R05578.
2) L-Glutamyl-tRNA(Glu) <=> (S)-4-Amino-5-oxopentanoate. L-Glutamyl-tRNA(Glu) + NADPH + H+ <=> (S)-4-Amino-5-oxopentanoate + tRNA(Glu) + NADP+ (R04109, EC 1.2.1.70). Catalysed by glutamyl-tRNA reductase: hemA (K1X11_007565).
3) (S)-4-Amino-5-oxopentanoate <=> 5-Aminolevulinate. Reaction R02272.
4) 5-Aminolevulinate <=> Porphobilinogen. 2 5-Aminolevulinate <=> Porphobilinogen + 2 H2O (R00036, EC 4.2.1.24). Catalysed by porphobilinogen synthase: hemB (K1X11_022160).
5) Porphobilinogen <=> Hydroxymethylbilane. 4 Porphobilinogen + H2O <=> Hydroxymethylbilane + 4 Ammonia (R00084, EC 2.5.1.61). Catalysed by hydroxymethylbilane synthase: hemC (K1X11_002990).
6) Hydroxymethylbilane <=> Uroporphyrinogen III. Hydroxymethylbilane <=> Uroporphyrinogen III + H2O (R03165, EC 4.2.1.75). Catalysed by uroporphyrinogen III methyltransferase / synthase: cobA (K1X11_001095).
7) Uroporphyrinogen III <=> Coproporphyrinogen III. Uroporphyrinogen III <=> Coproporphyrinogen III + 4 CO2 (R03197, EC 4.1.1.37). Catalysed by uroporphyrinogen decarboxylase: hemE (K1X11_005515).
8) Coproporphyrinogen III <=> Protoporphyrinogen IX. Coproporphyrinogen III + Oxygen <=> Protoporphyrinogen IX + 2 CO2 + 2 H2O (R03220, EC 1.3.3.3). Catalysed by coproporphyrinogen III oxidase: hemF (K1X11_005510). Alternatively: Coproporphyrinogen III + 2 S-Adenosyl-L-methionine <=> Protoporphyrinogen IX + 2 CO2 + 2 L-Methionine + 2 5'-Deoxyadenosine (R06895, EC 1.3.98.3). Catalysed by oxygen-independent coproporphyrinogen III oxidase: hemN (K1X11_018525).
9) Protoporphyrinogen IX <=> Protoporphyrin. Protoporphyrinogen IX + 3 Oxygen <=> Protoporphyrin + 3 Hydrogen peroxide (R03222, EC 1.3.3.4). Catalysed by protoporphyrinogen/coproporphyrinogen III oxidase: hemG (K1X11_005520).
10) Protoporphyrin <=> Heme. Protoporphyrin + Fe2+ <=> Heme + 2 H+ (R00310, EC 4.98.1.1). Catalysed by protoporphyrin/coproporphyrin ferrochelatase: hemH (K1X11_022050).

Reaction sequence 8
1) D-Glyceraldehyde 3-phosphate + Pyruvate <=> 1-Deoxy-D-xylulose 5-phosphate. Pyruvate + D-Glyceraldehyde 3-phosphate <=> 1-Deoxy-D-xylulose 5-phosphate + CO2 (R05636, EC 2.2.1.7). Catalysed by 1-deoxy-D-xylulose-5-phosphate synthase: dxs (K1X11_003455).
2) 1-Deoxy-D-xylulose 5-phosphate <=> 2-C-Methyl-D-erythritol 4-phosphate. 2-C-Methyl-D-erythritol 4-phosphate + NADP+ <=> 1-Deoxy-D-xylulose 5-phosphate + NADPH + H+ (R05688, EC 1.1.1.267). Catalysed by 1-deoxy-D-xylulose-5-phosphate reductoisomerase: dxr (K1X11_021450).
3) 2-C-Methyl-D-erythritol 4-phosphate <=> 4-(Cytidine 5'-diphospho)-2-C-methyl-D-erythritol. 2-C-Methyl-D-erythritol 4-phosphate + CTP <=> 4-(Cytidine 5'-diphospho)-2-C-methyl-D-erythritol + Diphosphate (R05633, EC 2.7.7.60). Catalysed by 2-C-methyl-D-erythritol 4-phosphate cytidylyltransferase: ispD (K1X11_004085).
4) 4-(Cytidine 5'-diphospho)-2-C-methyl-D-erythritol <=> 2-Phospho-4-(cytidine 5'-diphospho)-2-C-methyl-D-erythritol. 4-(Cytidine 5'-diphospho)-2-C-methyl-D-erythritol + ATP <=> 2-Phospho-4-(cytidine 5'-diphospho)-2-C-methyl-D-erythritol + ADP (R05634, EC 2.7.1.148). Catalysed by 4-diphosphocytidyl-2-C-methyl-D-erythritol kinase: ispE (K1X11_004075).
5) 2-Phospho-4-(cytidine 5'-diphospho)-2-C-methyl-D-erythritol <=> 2-C-Methyl-D-erythritol 2,4-cyclodiphosphate. 2-Phospho-4-(cytidine 5'-diphospho)-2-C-methyl-D-erythritol <=> 2-C-Methyl-D-erythritol 2,4-cyclodiphosphate + CMP (R05637, EC 4.6.1.12). Catalysed by 2-C-methyl-D-erythritol 2,4-cyclodiphosphate synthase: ispF (K1X11_004090).
6) 2-C-Methyl-D-erythritol 2,4-cyclodiphosphate <=> 1-Hydroxy-2-methyl-2-butenyl 4-diphosphate. 2-C-Methyl-D-erythritol 2,4-cyclodiphosphate + 2 Reduced ferredoxin <=> 1-Hydroxy-2-methyl-2-butenyl 4-diphosphate + H2O + 2 Oxidized ferredoxin (R08689, EC 1.17.7.1). Catalysed by (E)-4-hydroxy-3-methylbut-2-enyl-diphosphate synthase: ispG (K1X11_021440). Alternatively: 1-Hydroxy-2-methyl-2-butenyl 4-diphosphate + H2O + Oxidized flavodoxin <=> 2-C-Methyl-D-erythritol 2,4-cyclodiphosphate + Reduced flavodoxin (R10859, EC 1.17.7.3). Catalysed by (E)-4-hydroxy-3-methylbut-2-enyl-diphosphate synthase: ispG.
7) 1-Hydroxy-2-methyl-2-butenyl 4-diphosphate <=> Isopentenyl diphosphate. 1-Hydroxy-2-methyl-2-butenyl 4-diphosphate + 2 Reduced ferredoxin + 2 H+ <=> Isopentenyl diphosphate + 2 Oxidized ferredoxin + H2O (R05884, EC 1.17.7.4). Catalysed by 4-hydroxy-3-methylbut-2-en-1-yl diphosphate reductase: ispH (K1X11_002000).
8) Isopentenyl diphosphate <=> Dimethylallyl diphosphate (R01123, EC 5.3.3.2). Catalysed by isopentenyl-diphosphate Delta-isomerase: idi (K1X11_016810).

Reaction sequence 9
1) L-Aspartate <=> 4-Phospho-L-aspartate. Reaction R00480 (K1X11_005915), as in step 1 of reaction sequence 6.
2) 4-Phospho-L-aspartate <=> L-Aspartate 4-semialdehyde. Reaction R02291 (K1X11_003010), as in step 2 of reaction sequence 6.
3) L-Aspartate 4-semialdehyde <=> (2S,4S)-4-Hydroxy-2,3,4,5-tetrahydrodipicolinate. L-Aspartate 4-semialdehyde + Pyruvate <=> (2S,4S)-4-Hydroxy-2,3,4,5-tetrahydrodipicolinate + H2O (R10147, EC 4.3.3.7). Catalysed by 4-hydroxy-tetrahydrodipicolinate synthase: dapA (K1X11_002290), K1X11_002565, K1X11_011890.
4) (2S,4S)-4-Hydroxy-2,3,4,5-tetrahydrodipicolinate <=> 2,3,4,5-Tetrahydrodipicolinate. 2,3,4,5-Tetrahydrodipicolinate + NAD+ + H2O <=> (2S,4S)-4-Hydroxy-2,3,4,5-tetrahydrodipicolinate + NADH + H+ (R04198, EC 1.17.1.8). Catalysed by 4-hydroxy-tetrahydrodipicolinate reductase: dapB (K1X11_002285). Alternatively: 2,3,4,5-Tetrahydrodipicolinate + NADP+ + H2O <=> (2S,4S)-4-Hydroxy-2,3,4,5-tetrahydrodipicolinate + NADPH + H+ (R04199, EC 1.17.1.8). Catalysed by 4-hydroxy-tetrahydrodipicolinate reductase: dapB.
5) 2,3,4,5-Tetrahydrodipicolinate <=> LL-2,6-Diaminoheptanedioate. LL-2,6-Diaminoheptanedioate + 2-Oxoglutarate <=> 2,3,4,5-Tetrahydrodipicolinate + L-Glutamate + H2O (R07613, EC 2.6.1.83). Catalysed by LL-diaminopimelate aminotransferase: K1X11_011550.
6) LL-2,6-Diaminoheptanedioate <=> meso-2,6-Diaminoheptanedioate (R02735, EC 5.1.1.7). Catalysed by diaminopimelate epimerase: dapF (K1X11_001655).
7) meso-2,6-Diaminoheptanedioate <=> L-Lysine. meso-2,6-Diaminoheptanedioate <=> L-Lysine + CO2 (R00451, EC 4.1.1.20). Catalysed by diaminopimelate decarboxylase: K1X11_020890.

Reaction sequence 10
1) ADP <=> dADP. dADP + Thioredoxin disulfide + H2O <=> Thioredoxin + ADP (R02017, EC 1.17.4.1). Catalysed by ribonucleoside-diphosphate reductase alpha chain: K1X11_012480; ribonucleoside-diphosphate reductase beta chain: K1X11_012485.
2) dADP <=> dATP. ATP + dADP <=> ADP + dATP (R01137, EC 2.7.4.6). Catalysed by nucleoside-diphosphate kinase: ndk (K1X11_003265).
3) New starting compound: GDP <=> dGDP. dGDP + Thioredoxin disulfide + H2O <=> GDP + Thioredoxin (R02019, EC 1.17.4.1). Catalysed by ribonucleoside-diphosphate reductase alpha chain: K1X11_012480; ribonucleoside-diphosphate reductase beta chain: K1X11_012485.
4) dGDP <=> dGTP. ATP + dGDP <=> ADP + dGTP (R01857, EC 2.7.4.6). Catalysed by nucleoside-diphosphate kinase: ndk.
5) New starting compound: CDP <=> dCDP. dCDP + Thioredoxin disulfide + H2O <=> Thioredoxin + CDP (R02024, EC 1.17.4.1). Catalysed by ribonucleoside-diphosphate reductase alpha chain: K1X11_012480; ribonucleoside-diphosphate reductase beta chain: K1X11_012485.
6) dCDP <=> dCTP. ATP + dCDP <=> ADP + dCTP (R02326, EC 2.7.4.6). Catalysed by nucleoside-diphosphate kinase: ndk.
7) New starting compound: UDP <=> dUDP. dUDP + Thioredoxin disulfide + H2O <=> Thioredoxin + UDP (R02018, EC 1.17.4.1). Catalysed by ribonucleoside-diphosphate reductase alpha chain: K1X11_012480; ribonucleoside-diphosphate reductase beta chain: K1X11_012485.

The pathway described above: Metabolic pathways - Actomonas aquatica
KEGG pathway aaqw01100
Class: Pathway map
